One subsystem of AGORA2 Escherichia coli 101 1, a genome-scale metabolic model of Escherichia coli 101 1, version 2.01: 3 reactions and 8 genes.

1. Cystathionine Gamma-Lyase, EC 4.4.1.1
   Water + selenomethionine ⇌ 2-Oxobutanoate + Methaneselenol + Ammonium  (cytosol)
   Genes: EC1011_RS21440
   KEGG R04770

2. Se-Adenosylselenohomocysteine Hydrolase, EC 3.3.1.1
   Water + Se-Adenosylselenohomocysteine → Adenosine + Selenohomocysteine  (cytosol)
   Genes: WP_000891621.1 or WP_001351729.1 or EC1011_RS16275 or WP_001007155.1
   MetaNetX MNXR4794

3. Selenophosphate Synthase, EC 2.7.9.3
   ATP + Water + Selenide → AMP + hydrogenphosphate + Selenophosphate  (cytosol)
   Genes: EC1011_RS16025 or (WP_000371928.1 or WP_001301291.1)
   MetaNetX MNXR84186

Genes: EC1011_RS21440, WP_000891621.1, WP_001351729.1, EC1011_RS16275, WP_001007155.1, EC1011_RS16025, WP_000371928.1, WP_001301291.1

Subsystem: Selenoamino acid metabolism